AGORA2 Escherichia coli O104 H4 str 01 09591: Ascorbate and aldarate metabolism
Organism: Escherichia coli O104 H4 str 01 09591
8 reactions and 11 genes.

reaction | equation | compartment | EC | gene rule | PMID
2-Dehydro-3-deoxy-L-arabinonate hydro-lyase | 2-Dehydro-3-deoxy-L-pentonate => 2,5-Dioxopentanoate + H2O | cytosol | 4.2.1.43 | HUSEC41_RS12025 or WP_000048190.1 | -
L-ascorbate 6-phosphate lactonase | L-ascorbate-6-phosphate + H2O => 3-keto-L-gulonate-6-phosphate + H+ | cytosol | 3.1.1.- | HUSEC41_RS24520 | -
galactarate dehydratase | D-Galactarate => 5-Dehydro-4-deoxy-D-glucarate + H2O | cytosol | 4.2.1.42 | HUSEC41_RS18170 or (HUSEC41_RS21920 or WP_001226604.1) | -
5-dehydro-4-deoxyglucarate aldolase | 5-Dehydro-4-deoxy-D-glucarate => 2-Hydroxy-3-oxopropanoate + Pyruvate | cytosol | 4.1.2.20 | HUSEC41_RS18160 | -
2-dehydro-3-deoxyglucarate aldolase (EC 4.1.2.20) | 2-Hydroxy-3-oxopropanoate + Pyruvate <=> 2-Dehydro-3-deoxy-D-glucarate | cytosol | 4.1.2.20 | HUSEC41_RS18160 | -
glucarate dehydratase | D-glucarate(2-) => 5-Dehydro-4-deoxy-D-glucarate + H2O | cytosol | 4.2.1.40 | WP_000098237.1 or WP_000886202.1 or HUSEC41_RS15720 | -
D-glucarate hydro-lyase | D-glucarate(2-) => 2-Dehydro-3-deoxy-D-glucarate + H2O | cytosol | 4.2.1.40 | HUSEC41_RS15720 or WP_000886202.1 or WP_000098237.1 | -
L-Gulono-1,4-lactone lactonohydrolase | L-gulono-1,4-lactone + H2O <=> L-gulonate + H+ | cytosol | - | WP_000635545.1 | -

Genes: HUSEC41_RS12025, WP_000048190.1, HUSEC41_RS18160, HUSEC41_RS24520, HUSEC41_RS18170, HUSEC41_RS21920, WP_001226604.1, WP_000098237.1, WP_000886202.1, HUSEC41_RS15720, WP_000635545.1